Exchange and demand reactions in Gardnerella vaginalis
Subsystem of 2702.509 (emmamglass/bacterialvaginosis_interactions), a genome-scale metabolic model of Gardnerella vaginalis. It holds 68 reactions.

Boundary reactions, extracellular, both ways: L-ala-L-leu; Supraene; L-ala-L-his; Tetrathionate; 5-Methyltetrahydrofolate; Acetyl-ACP; Malonyl-CoA; 3-Methyl-2-oxobutanoate; Farnesyldiphosphate; Ca2+; TPP; Farnesylfarnesylgeraniol; Na+; Ala-Ala; Mn2+; L-Prolinylglycine; Dethiobiotin; Cl-; L-ala-L-gln; K+; 3MOP; Co3+; fe3; Celloheptaose; hexadecanoyl-acp; Selenite; Catechol; Citrate; UDP-N-acetylglucosamine; L-met-L-ala; L-alanine-D-glutamate-meso-2,6-diaminoheptanedioate-D-alanine; Sphinganine 1-phosphate; Oxaloacetate; dAMP; Mg; Selenocysteine; tetracosanoate; fructoselysine; Tetradecenoyl-CoA; FADH2; H+; Sulfite; methymenaquinol 7; H2O; L-Alanine; L-Arginine; L-Asparagine; L-Aspartate; L-Cysteine; L-Glutamine; L-Glutamate; Glycine; L-Histidine; L-Isoleucine; L-Leucine; L-Lysine; L-Methionine; L-Phenylalanine; L-Proline; L-Serine; L-Threonine; L-Tryptophan; L-Tyrosine; L-Valine; D-Glucose; Co2+; Fe2+.

Boundary reactions, cytosol, leaves the system: Biomass.